Gut microbiome atlas model msp_1286: Alanine, aspartate and glutamate metabolism
Organism: [Acidaminococcus] sp. CAG:917 (metagenomic species pangenome msp_1286)
13 reactions.
The model file names no subsystems; reactions are grouped by the subsystem or pathway that their identifiers have in BiGG, VMH, KEGG or MetaCyc, so a group may be only a fragment of its pathway.

- NADPH + NH3 + 2-Oxoglutarate + H+ => H2O + NADP + L-Glutamate in the cytosol. L-Glutamate:NADP+ oxidoreductase (deaminating) (EC 1.4.1.3, 1.4.1.4), no gene assigned.
- ATP + NH3 + L-Glutamate => ADP + Phosphate + L-Glutamine + H+ in the cytosol. L-Glutamate:ammonia ligase (ADP-forming) (EC 6.3.1.2), no gene assigned.
- NADPH + 2-Oxoglutarate + L-Glutamine + H+ => NADP + 2 L-Glutamate in the cytosol. L-Glutamate:NADP+ oxidoreductase (transaminating) (EC 1.4.1.13), no gene assigned.
- L-Glutamate + H+ => CO2 + GABA in the cytosol. L-Glutamate 1-carboxy-lyase (EC 4.1.1.15, 4.1.1.19), no gene assigned.
- 2-Oxoglutarate + GABA <=> L-Glutamate + 4-Oxobutanoate in the cytosol. 4-Aminobutanoate:2-oxoglutarate aminotransferase (EC 2.6.1.19), no gene assigned.
- 2-Oxoglutarate + L-Aspartate <=> L-Glutamate + Oxaloacetate in the cytosol. L-Aspartate:2-oxoglutarate aminotransferase (EC 2.6.1.1), no gene assigned.
- H2O + L-Glutamine => NH3 + L-Glutamate in the cytosol. L-Glutamine amidohydrolase (EC 3.5.1.2, 3.5.1.38, 6.3.5.5), no gene assigned.
- H2O + ATP + L-Aspartate + L-Glutamine => PPi + AMP + L-Glutamate + L-Asparagine in the cytosol. L-aspartate:L-glutamine amido-ligase (AMP-forming) (EC 6.3.5.4), no gene assigned.
- L-Glutamine + D-fructose-6-phosphate => L-Glutamate + D-Glucosamine phosphate in the cytosol. L-Glutamine:D-fructose-6-phosphate aminotransferase (hexose (EC 2.6.1.16), no gene assigned.
- ATP + NH3 + L-Aspartate => PPi + AMP + L-Asparagine in the cytosol. L-Aspartate:ammonia ligase (AMP-forming) (EC 6.3.1.1), no gene assigned.
- L-Aspartate => NH3 + Fumarate in the cytosol. L-Aspartate ammonia-lyase (EC 3.5.1.38, 4.3.1.1), no gene assigned.
- ATP + L-Aspartate + Citrulline <=> PPi + AMP + L-Argininosuccinate in the cytosol. L-Citrulline:L-aspartate ligase (AMP-forming) (EC 6.3.4.5), no gene assigned.
- L-Argininosuccinate => L-Arginine + Fumarate in the cytosol. N-(L-Argininosuccinate) arginie-lyase (EC 4.3.2.1), no gene assigned.